combined_model (LewisLabUCSD/celegans_reconciliation): N-Glycan Degradation
Organism: an organism or community that the file does not name
6 reactions and 3 genes.

reaction | equation | compartment | EC | gene rule | PMID
RXN909_318_c | 2 H2O + man5 → aspartylglycosamine + man5(GlcNac) + 2 Peptide | cytosol | 3.2.1.96 | eng-1 | -
N4-(β-N-acetylglucosaminyl)-L-asparaginase | H2O + aspartylglycosamine ⇌ H+ + N-acetyl-beta-glucosaminylamine + L-aspartate | cytosol | 3.5.1.26 | R04B3.2 | -
RXN909_317_c | 2 H2O + (alpha-D-mannosyl)2-beta-D-mannosyl-N-acetylglucosamine → 2 D-Mannose + MN | cytosol | 3.2.1.24 | - | -
β-mannosidase | H2O + MN ⇌ D-Mannose + N-Acetyl-D-glucosamine | cytosol | 3.2.1.25 | C33G3.4 | -
β-mannosidase | H2O + MN ⇌ N-Acetyl-D-glucosamine + D-Mannose | mitochondrion | 3.2.1.25 | C33G3.4 | -
N4-(β-N-acetylglucosaminyl)-L-asparaginase | H2O + aspartylglycosamine ⇌ H+ + N-acetyl-beta-glucosaminylamine + L-aspartate | mitochondrion | 3.5.1.26 | R04B3.2 | -